Lactobacillus ruminis strain PEL65 (Tjmoutinho/Lactobacillus): Anthocyanin biosynthesis
Organism: Ligilactobacillus ruminis
6 reactions and 1 gene.
The model file names no subsystems; reactions are grouped by the subsystem or pathway that their identifiers have in BiGG, VMH, KEGG or MetaCyc, so a group may be only a fragment of its pathway.

- 4-Coumaroyl-CoA + Pelargonin <=> CoA + Pelargonidin 3-O-beta-D-glucoside 5-O-(6-coumaroyl-beta-D-glucoside) in the cytosol. hydroxycinnamoyl-CoA:anthocyanidin 3,5-diglucoside 5-O-glucoside-6'''-O-hydroxycinnamoyltransferase (EC 2.3.1.153), encoded by 1623_._14_._peg_._1251.
- Caffeoyl-CoA + Cyanin <=> CoA + Cyanidin 3-glucoside 5-caffeoylglucoside in the cytosol. hydroxycinnamoyl-CoA:anthocyanidin 3,5-diglucoside 5-O-glucoside-6'''-O-hydroxycinnamoyltransferase (EC 2.3.1.153), encoded by 1623_._14_._peg_._1251.
- Caffeoyl-CoA + Delphin <=> CoA + Delphinidin 3-glucoside 5-caffoyl-glucoside in the cytosol. hydroxycinnamoyl-CoA:anthocyanidin 3,5-diglucoside 5-O-glucoside-6'''-O-hydroxycinnamoyltransferase (EC 2.3.1.153), encoded by 1623_._14_._peg_._1251.
- 4-Coumaroyl-CoA + Delphin <=> CoA + Delphinidin 3-O-beta-D-glucoside 5-O-(6-coumaroyl-beta-D-glucoside) in the cytosol. hydroxycinnamoyl-CoA:anthocyanidin 3,5-diglucoside 5-O-glucoside-6'''-O-hydroxycinnamoyltransferase (EC 2.3.1.153), encoded by 1623_._14_._peg_._1251.
- Caffeoyl-CoA + Pelargonin <=> CoA + Pelargonidin 3-glucoside 5-caffeoylglucoside in the cytosol. hydroxycinnamoyl-CoA:anthocyanidin 3,5-diglucoside 5-O-glucoside-6'''-O-hydroxycinnamoyltransferase (EC 2.3.1.153), encoded by 1623_._14_._peg_._1251.
- 4-Coumaroyl-CoA + Cyanin <=> CoA + Cyanidin 3-O-beta-D-glucoside 5-O-(6-coumaroyl-beta-D-glucoside) in the cytosol. hydroxycinnamoyl-CoA:anthocyanidin 3,5-diglucoside 5-O-glucoside-6'''-O-hydroxycinnamoyltransferase (EC 2.3.1.153), encoded by 1623_._14_._peg_._1251.